Propanoate metabolism in Aggregatibacter aphrophilus
Subsystem of KBase model GCF_001262035.1, a genome-scale metabolic model of Aggregatibacter aphrophilus. It holds 5 reactions and 6 genes.
The model file names no subsystems; reactions are grouped by the subsystem or pathway that their identifiers have in BiGG, VMH, KEGG or MetaCyc, so a group may be only a fragment of its pathway.

- CoA + 2-Oxobutyrate <-> Formate + Propionyl-CoA in the cytosol. propanoyl-CoA:formate C-propanoyltransferase (EC 2.3.1.-, 2.3.1.54), encoded by ADJ80_RS05085 and ADJ80_RS05030. KEGG R06987.
- Phosphate + Propionyl-CoA <-> CoA + Propionyl phosphate in the cytosol. propanoyl-CoA:phosphate propanoyltransferase (EC 2.3.1.-, 2.3.1.222, 2.3.1.8), encoded by ADJ80_RS08785. KEGG R00921.
- ATP + Propionate <-> ADP + Propionyl phosphate in the cytosol. ATP:propanoate phosphotransferase (EC 2.7.2.1, 2.7.2.15), encoded by ADJ80_RS08780. KEGG R01353.
- Glycerone-phosphate -> Phosphate + 2-Oxopropanal in the cytosol. glycerone-phosphate phosphate-lyase (methylglyoxal-forming) (EC 4.2.3.3), encoded by ADJ80_RS06495. KEGG R01016.
- NAD + 1,2-Propanediol <-> NADH + H+ + L-Lactaldehyde in the cytosol. Propane-1,2-diol:NAD+ oxidoreductase (EC 1.1.1.77), encoded by ADJ80_RS04640. KEGG R02257.

Genes: ADJ80_RS05085, ADJ80_RS05030, ADJ80_RS06495, ADJ80_RS08785, ADJ80_RS04640, ADJ80_RS08780